One subsystem of model (chan-csu/OptForce_Bdoh), a genome-scale metabolic model of an organism or community that the file does not name: 3 reactions and 1 gene.
The model file names no subsystems; reactions are grouped by the subsystem or pathway that their identifiers have in BiGG, VMH, KEGG or MetaCyc, so a group may be only a fragment of its pathway.

1. Inosine 5'-monophosphate phosphohydrolase
   H2O + IMP ⇌ Phosphate + Inosine
   Genes: CLAU_2429

2. Guanosine 5'-monophosphate phosphohydrolase
   H2O + GMP → Phosphate + Guanosine
   Genes: CLAU_2429

3. Xanthosine 5'-phosphate phosphohydrolase
   H2O + XMP → Phosphate + Xanthosine
   Genes: CLAU_2429

Subsystem: superpathway of purines degradation in plants